Pathway: Microbial metabolism in diverse environments - Mesorhizobium mediterraneum (part 3 of 3)
KEGG pathway mmei01120
Organism: Mesorhizobium mediterraneum (Prokaryotes > Bacteria > Alphaproteobacteria > Mesorhizobium)
Projected from a reference pathway through KEGG orthologs, so not all of it need apply to this organism.

## Further reactions
* O-Phospho-L-serine <=> L-Serine. O-Phospho-L-serine + H2O <=> L-Serine + Orthophosphate (R00582, EC 3.1.3.3). Catalysed by phosphoserine phosphatase: serB (LRP31_17440).
* Ethanol <=> Acetaldehyde. Ethanol + NAD+ <=> Acetaldehyde + NADH + H+ (R00754, EC 1.1.1.1). Catalysed by alcohol dehydrogenase: LRP31_18580; S-(hydroxymethyl)glutathione dehydrogenase / alcohol dehydrogenase: LRP31_19490.
* D-Fructose 1-phosphate <=> Glycerone phosphate. D-Fructose 1-phosphate <=> Glycerone phosphate + D-Glyceraldehyde (R02568, EC 4.1.2.13). Catalysed by fructose-bisphosphate aldolase, class I: LRP31_06605; fructose-bisphosphate aldolase, class II: fba.
* alpha-D-Glucose <=> beta-D-Glucose (R01602, EC 5.1.3.3). Catalysed by aldose 1-epimerase: LRP31_18435.
* D-Glucono-1,5-lactone <=> D-Gluconic acid. D-Glucono-1,5-lactone + H2O <=> D-Gluconic acid (R01519, EC 3.1.1.17). Catalysed by gluconolactonase: LRP31_04400.
* beta-D-Glucose <=> beta-D-Glucose 6-phosphate. ATP + beta-D-Glucose <=> ADP + beta-D-Glucose 6-phosphate (R01600, EC 2.7.1.2). Catalysed by glucokinase: LRP31_03645; glucokinase: LRP31_07155.
* beta-D-Glucose <=> beta-D-Glucose 6-phosphate. Polyphosphate + beta-D-Glucose <=> Polyphosphate + beta-D-Glucose 6-phosphate (R02187, EC 2.7.1.63). Catalysed by polyphosphate glucokinase: LRP31_04810.
* alpha-D-Glucose <=> alpha-D-Glucose 6-phosphate. ATP + alpha-D-Glucose <=> ADP + alpha-D-Glucose 6-phosphate (R01786, EC 2.7.1.2). Catalysed by glucokinase: LRP31_03645; glucokinase: LRP31_07155.
* alpha-D-Glucose <=> alpha-D-Glucose 6-phosphate. Polyphosphate + alpha-D-Glucose <=> Polyphosphate + alpha-D-Glucose 6-phosphate (R02189, EC 2.7.1.63). Catalysed by polyphosphate glucokinase: LRP31_04810.
* D-Glucose 1-phosphate <=> alpha-D-Glucose 6-phosphate (R00959, EC 5.4.2.2). Catalysed by phosphoglucomutase: LRP31_28570; phosphomannomutase / phosphoglucomutase: LRP31_26980.
* myo-Inositol <=> 2,4,6/3,5-Pentahydroxycyclohexanone. myo-Inositol + NAD+ <=> 2,4,6/3,5-Pentahydroxycyclohexanone + NADH + H+ (R01183, EC 1.1.1.18). Catalysed by myo-inositol 2-dehydrogenase / D-chiro-inositol 1-dehydrogenase: iolG (LRP31_02200).
* 2,4,6/3,5-Pentahydroxycyclohexanone <=> 3D-3,5/4-Trihydroxycyclohexane-1,2-dione. 2,4,6/3,5-Pentahydroxycyclohexanone <=> 3D-3,5/4-Trihydroxycyclohexane-1,2-dione + H2O (R02782, EC 4.2.1.44). Catalysed by inosose dehydratase: iolE (LRP31_02245), LRP31_30465.
* 3D-3,5/4-Trihydroxycyclohexane-1,2-dione <=> 5-Deoxy-D-glucuronate. 3D-3,5/4-Trihydroxycyclohexane-1,2-dione + H2O <=> 5-Deoxy-D-glucuronate (R08603, EC 3.7.1.22). Catalysed by 3D-(3,5/4)-trihydroxycyclohexane-1,2-dione acylhydrolase (decyclizing): iolD (LRP31_02240).
* 5-Deoxy-D-glucuronate <=> 2-Deoxy-5-keto-D-gluconic acid (R08503, EC 5.3.1.30). Catalysed by 5-deoxy-glucuronate isomerase: iolB (LRP31_02255).
* 2-Deoxy-5-keto-D-gluconic acid <=> 2-Deoxy-5-keto-D-gluconic acid 6-phosphate. 2-Deoxy-5-keto-D-gluconic acid + ATP <=> 2-Deoxy-5-keto-D-gluconic acid 6-phosphate + ADP (R05661, EC 2.7.1.92). Catalysed by 5-dehydro-2-deoxygluconokinase: iolC (LRP31_02235).
* Benzoyl phosphate <=> Benzoate. Benzoyl phosphate + H2O <=> Benzoate + Orthophosphate (R01421, EC 3.6.1.7). Catalysed by acylphosphatase: LRP31_14565.
* D-Glucuronate <=> D-Fructuronate (R01482, EC 5.3.1.12). Catalysed by glucuronate isomerase: uxaC.
* Pyridoxine <=> Pyridoxal. Pyridoxine + NADP+ <=> Pyridoxal + NADPH + H+ (R01708, EC 1.1.1.65). Catalysed by pyridoxine 4-dehydrogenase: LRP31_23890.
* Pyridoxal <=> 4-Pyridoxolactone. Pyridoxal + NAD+ <=> 4-Pyridoxolactone + NADH + H+ (R01707, EC 1.1.1.107). Catalysed by pyridoxal 4-dehydrogenase: LRP31_23220.
* 4-Pyridoxolactone <=> 4-Pyridoxate. 4-Pyridoxolactone + H2O <=> 4-Pyridoxate (R02992, EC 3.1.1.27). Catalysed by 4-pyridoxolactonase: LRP31_23230.
* 4-Pyridoxate <=> 2-Methyl-3-hydroxy-5-formylpyridine-4-carboxylate. 4-Pyridoxate + Acceptor <=> 2-Methyl-3-hydroxy-5-formylpyridine-4-carboxylate + Reduced acceptor (R02993, EC 1.1.99.42). Catalysed by 4-pyridoxate dehydrogenase: LRP31_23305.
* Pyridoxamine <=> Pyridoxal. Pyridoxamine + H2O + Oxygen <=> Pyridoxal + Ammonia + Hydrogen peroxide (R01710, EC 1.4.3.5). Catalysed by pyridoxamine 5'-phosphate oxidase: pdxH (LRP31_29265).
* Pyridoxine <=> Pyridoxal. Pyridoxine + Oxygen <=> Pyridoxal + Hydrogen peroxide (R01711, EC 1.1.3.12, 1.4.3.5). Catalysed by pyridoxamine 5'-phosphate oxidase: pdxH; pyridoxine 4-oxidase: LRP31_23315.
* Pyridoxamine <=> Pyridoxal. Pyridoxamine + Pyruvate <=> Pyridoxal + L-Alanine (R01712, EC 2.6.1.30). Catalysed by pyridoxamine---pyruvate transaminase: LRP31_23225.
* L-Homoserine <=> O-Phospho-L-homoserine. ATP + L-Homoserine <=> ADP + O-Phospho-L-homoserine (R01771, EC 2.7.1.39). Catalysed by homoserine kinase type II: LRP31_29055.
* O-Phospho-L-homoserine <=> L-Threonine. O-Phospho-L-homoserine + H2O <=> L-Threonine + Orthophosphate (R01466, EC 4.2.3.1). Catalysed by threonine synthase: thrC (LRP31_28980).
* L-Threonine <=> Glycine. L-Threonine <=> Glycine + Acetaldehyde (R00751, EC 4.1.2.48). Catalysed by threonine aldolase: LRP31_11720.
* L-Homoserine <=> L-Aspartate 4-semialdehyde. L-Homoserine + NAD+ <=> L-Aspartate 4-semialdehyde + NADH + H+ (R01773, EC 1.1.1.3). Catalysed by homoserine dehydrogenase: LRP31_19325.
* L-Homoserine <=> L-Aspartate 4-semialdehyde. L-Homoserine + NADP+ <=> L-Aspartate 4-semialdehyde + NADPH + H+ (R01775, EC 1.1.1.3). Catalysed by homoserine dehydrogenase: LRP31_19325.
* L-Homoserine <=> O-Succinyl-L-homoserine. Succinyl-CoA + L-Homoserine <=> CoA + O-Succinyl-L-homoserine (R01777, EC 2.3.1.46). Catalysed by homoserine O-acetyltransferase/O-succinyltransferase: LRP31_07645.
* L-Rhamnose <=> L-Rhamnulose (R02437, EC 5.3.1.14). Catalysed by L-rhamnose isomerase / sugar isomerase: rhaI (LRP31_32075).
* 2-Dehydro-3-deoxy-L-rhamnonate <=> 2,4-Diketo-3-deoxy-L-fuconate. 2-Dehydro-3-deoxy-L-rhamnonate + NAD+ <=> 2,4-Diketo-3-deoxy-L-fuconate + NADH + H+ (R11339, EC 1.1.1.401). Catalysed by 2-dehydro-3-deoxy-L-rhamnonate dehydrogenase (NAD+): LRP31_01230.
* D-Mannonate <=> D-Fructuronate. D-Mannonate + NAD+ <=> D-Fructuronate + NADH + H+ (R02454, EC 1.1.1.57). Catalysed by fructuronate reductase: LRP31_05245, LRP31_05565.
* (4R,7R)-4-Isopropenyl-7-methyl-2-oxo-oxepanone <=> (3R)-6-Hydroxy-3-isopropenyl-heptanoate. (4R,7R)-4-Isopropenyl-7-methyl-2-oxo-oxepanone + H2O <=> (3R)-6-Hydroxy-3-isopropenyl-heptanoate (R06390, EC 3.1.1.83). Catalysed by epsilon-lactone hydrolase: LRP31_15190.
* epsilon-Caprolactone <=> 6-Hydroxyhexanoic acid. epsilon-Caprolactone + H2O <=> 6-Hydroxyhexanoic acid (R03751, EC 3.1.1.17, 3.1.1.83). Catalysed by gluconolactonase: LRP31_04400; epsilon-lactone hydrolase: LRP31_15190.
* N-Succinyl-LL-2,6-diaminoheptanedioate <=> LL-2,6-Diaminoheptanedioate. N-Succinyl-LL-2,6-diaminoheptanedioate + H2O <=> Succinate + LL-2,6-Diaminoheptanedioate (R02734, EC 3.5.1.18). Catalysed by succinyl-diaminopimelate desuccinylase: dapE (LRP31_02525), LRP31_18365.
* LL-2,6-Diaminoheptanedioate <=> meso-2,6-Diaminoheptanedioate (R02735, EC 5.1.1.7). Catalysed by diaminopimelate epimerase: dapF (LRP31_04430).
* meso-2,6-Diaminoheptanedioate <=> L-Lysine. meso-2,6-Diaminoheptanedioate <=> L-Lysine + CO2 (R00451, EC 4.1.1.20). Catalysed by diaminopimelate decarboxylase: lysA (LRP31_07780).
* L-Fuculose 1-phosphate <=> (S)-Lactaldehyde + Glycerone phosphate. L-Fuculose 1-phosphate <=> Glycerone phosphate + (S)-Lactaldehyde (R02262, EC 4.1.2.17). Catalysed by L-fuculose-phosphate aldolase: LRP31_27845.
* 2-Carboxy-2,5-dihydro-5-oxofuran-2-acetate <=> 3-Carboxy-cis,cis-muconate (R03307, EC 5.5.1.2). Catalysed by 3-carboxy-cis,cis-muconate cycloisomerase: LRP31_31035.
* 2-Carboxy-2,5-dihydro-5-oxofuran-2-acetate <=> 2-Oxo-2,3-dihydrofuran-5-acetate. 2-Carboxy-2,5-dihydro-5-oxofuran-2-acetate <=> 2-Oxo-2,3-dihydrofuran-5-acetate + CO2 (R03470, EC 4.1.1.44). Catalysed by 4-carboxymuconolactone decarboxylase: LRP31_09005, LRP31_29175, pcaC (LRP31_31020).
* (2E)-5-Methylhexa-2,4-dienoyl-CoA <=> 3-Hydroxy-5-methylhex-4-enoyl-CoA. (2E)-5-Methylhexa-2,4-dienoyl-CoA + H2O <=> 3-Hydroxy-5-methylhex-4-enoyl-CoA (R08093, EC 4.2.1.17). Catalysed by enoyl-CoA hydratase: LRP31_32510; 3-hydroxyacyl-CoA dehydrogenase / enoyl-CoA hydratase / 3-hydroxybutyryl-CoA epimerase: LRP31_32340.
* 3-Hydroxy-5-methylhex-4-enoyl-CoA <=> 5-Methyl-3-oxo-4-hexenoyl-CoA. 3-Hydroxy-5-methylhex-4-enoyl-CoA + NAD+ <=> 5-Methyl-3-oxo-4-hexenoyl-CoA + NADH + H+ (R08094, EC 1.1.1.35). Catalysed by 3-hydroxyacyl-CoA dehydrogenase / enoyl-CoA hydratase / 3-hydroxybutyryl-CoA epimerase: LRP31_32340.
* O-Phospho-L-serine <=> 3-Phosphonooxypyruvate. O-Phospho-L-serine + 2-Oxoglutarate <=> 3-Phosphonooxypyruvate + L-Glutamate (R04173, EC 2.6.1.52). Catalysed by phosphoserine aminotransferase: LRP31_06160.
* 2,3,4,5-Tetrahydrodipicolinate <=> (2S,4S)-4-Hydroxy-2,3,4,5-tetrahydrodipicolinate. 2,3,4,5-Tetrahydrodipicolinate + NAD+ + H2O <=> (2S,4S)-4-Hydroxy-2,3,4,5-tetrahydrodipicolinate + NADH + H+ (R04198, EC 1.17.1.8). Catalysed by 4-hydroxy-tetrahydrodipicolinate reductase: dapB (LRP31_03655), dapB (LRP31_22065).
* 2,3,4,5-Tetrahydrodipicolinate <=> (2S,4S)-4-Hydroxy-2,3,4,5-tetrahydrodipicolinate. 2,3,4,5-Tetrahydrodipicolinate + NADP+ + H2O <=> (2S,4S)-4-Hydroxy-2,3,4,5-tetrahydrodipicolinate + NADPH + H+ (R04199, EC 1.17.1.8). Catalysed by 4-hydroxy-tetrahydrodipicolinate reductase: dapB.
* Protoanemonin <=> cis-Acetylacrylate. Protoanemonin + H2O <=> cis-Acetylacrylate (R05510, EC 3.1.1.45). Catalysed by carboxymethylenebutenolidase: LRP31_17285, LRP31_18205.
* 2,3,4,5-Tetrahydrodipicolinate <=> N-Succinyl-2-L-amino-6-oxoheptanedioate. Succinyl-CoA + 2,3,4,5-Tetrahydrodipicolinate + H2O <=> CoA + N-Succinyl-2-L-amino-6-oxoheptanedioate (R04365, EC 2.3.1.117). Catalysed by 2,3,4,5-tetrahydropyridine-2,6-dicarboxylate N-succinyltransferase: dapD (LRP31_02505).
* N-Succinyl-LL-2,6-diaminoheptanedioate <=> N-Succinyl-2-L-amino-6-oxoheptanedioate. N-Succinyl-LL-2,6-diaminoheptanedioate + 2-Oxoglutarate <=> N-Succinyl-2-L-amino-6-oxoheptanedioate + L-Glutamate (R04475, EC 2.6.1.17). Catalysed by acetylornithine/N-succinyldiaminopimelate aminotransferase: LRP31_32270.
* cis-4-Carboxymethylenebut-2-en-4-olide <=> 2-Maleylacetate. cis-4-Carboxymethylenebut-2-en-4-olide + H2O <=> 2-Maleylacetate (R03893, EC 3.1.1.45). Catalysed by carboxymethylenebutenolidase: LRP31_17285, LRP31_18205.
* 3-Hydroxy-2-methylpyridine-4,5-dicarboxylate <=> 2-Methyl-3-hydroxy-5-formylpyridine-4-carboxylate. 3-Hydroxy-2-methylpyridine-4,5-dicarboxylate + NADH + H+ <=> 2-Methyl-3-hydroxy-5-formylpyridine-4-carboxylate + H2O + NAD+ (R04524, EC 1.2.1.100). Catalysed by 5-formyl-3-hydroxy-2-methylpyridine 4-carboxylic acid 5-dehydrogenase: LRP31_23275.
* 3-Sulfocatechol <=> 2-Hydroxymuconate. 3-Sulfocatechol + Oxygen + H2O <=> 2-Hydroxymuconate + Sulfite (R07795, EC 1.13.11.2). Catalysed by catechol 2,3-dioxygenase: LRP31_23120.
* Chloroacetaldehyde <=> Chloroacetic acid. Chloroacetaldehyde + NAD+ + H2O <=> Chloroacetic acid + NADH + H+ (R05286, EC 1.2.1.3). Catalysed by aldehyde dehydrogenase (NAD+): LRP31_03035, LRP31_29620, LRP31_29870.
* Chloroacetic acid <=> Glycolate. Chloroacetic acid + H2O <=> Glycolate + Hydrochloric acid (R05287, EC 3.8.1.2, 3.8.1.3). Catalysed by 2-haloacid dehalogenase: LRP31_26000, LRP31_28960, LRP31_31555; haloacetate dehalogenase: LRP31_05650.
* trans-3-Chloro-2-propene-1-ol <=> trans-3-Chloroallyl aldehyde. trans-3-Chloro-2-propene-1-ol + NAD+ <=> trans-3-Chloroallyl aldehyde + NADH + H+ (R05233, EC 1.1.1.1). Catalysed by alcohol dehydrogenase: LRP31_18580; S-(hydroxymethyl)glutathione dehydrogenase / alcohol dehydrogenase: LRP31_19490.
* trans-3-Chloroallyl aldehyde <=> trans-3-Chloroacrylic acid. trans-3-Chloroallyl aldehyde + H2O <=> trans-3-Chloroacrylic acid + 2 H+ (R05237, EC 1.2.1.3). Catalysed by aldehyde dehydrogenase (NAD+): LRP31_03035, LRP31_29620, LRP31_29870.
* cis-3-Chloro-2-propene-1-ol <=> cis-3-Chloroallyl aldehyde. cis-3-Chloro-2-propene-1-ol + NAD+ <=> cis-3-Chloroallyl aldehyde + NADH + H+ (R05234, EC 1.1.1.1). Catalysed by alcohol dehydrogenase: LRP31_18580; S-(hydroxymethyl)glutathione dehydrogenase / alcohol dehydrogenase: LRP31_19490.
* cis-3-Chloroallyl aldehyde <=> cis-3-Chloroacrylic acid. cis-3-Chloroallyl aldehyde + H2O <=> cis-3-Chloroacrylic acid + 2 H+ (R05238, EC 1.2.1.3). Catalysed by aldehyde dehydrogenase (NAD+): LRP31_03035, LRP31_29620, LRP31_29870.
* 3-Vinylcatechol <=> 2-Hydroxy-6-oxoocta-2,4,7-trienoate. 3-Vinylcatechol + Oxygen <=> 2-Hydroxy-6-oxoocta-2,4,7-trienoate (R05404, EC 1.13.11.2). Catalysed by catechol 2,3-dioxygenase: LRP31_23120.
* Phenylpropanoate <=> cis-3-(Carboxy-ethyl)-3,5-cyclo-hexadiene-1,2-diol. Phenylpropanoate + Oxygen + NADH + H+ <=> cis-3-(Carboxy-ethyl)-3,5-cyclo-hexadiene-1,2-diol + NAD+ (R06782, EC 1.14.12.19). Catalysed by 3-phenylpropionate/trans-cinnamate dioxygenase ferredoxin reductase component: LRP31_00240, LRP31_02165; 3-phenylpropionate/trans-cinnamate dioxygenase ferredoxin component: LRP31_02170, LRP31_16480.
* 2-Hydroxy-6-oxo-octa-2,4-dienoate <=> 2-Hydroxy-2,4-pentadienoate + Propanoate. 2-Hydroxy-6-oxo-octa-2,4-dienoate + H2O <=> 2-Hydroxy-2,4-pentadienoate + Propanoate (R05366, EC 3.7.1.-). Catalysed by 2-hydroxy-6-oxo-octa-2,4-dienoate hydrolase: LRP31_10235.
* 4-Chlorocatechol <=> 5-Chloro-2-hydroxymuconic semialdehyde. 4-Chlorocatechol + Oxygen <=> 5-Chloro-2-hydroxymuconic semialdehyde (R05406, EC 1.13.11.2). Catalysed by catechol 2,3-dioxygenase: LRP31_23120.
* Lactoyl-CoA <=> (S)-Lactate. Lactoyl-CoA + Acetate <=> (S)-Lactate + Acetyl-CoA (R05508, EC 2.8.3.1). Catalysed by propionate CoA-transferase: LRP31_11655.
* cis-2-Chloro-4-carboxymethylenebut-2-en-1,4-olide <=> 2-Chloromaleylacetate. cis-2-Chloro-4-carboxymethylenebut-2-en-1,4-olide + H2O <=> 2-Chloromaleylacetate (R05511, EC 3.1.1.45). Catalysed by carboxymethylenebutenolidase: LRP31_17285, LRP31_18205.
* trans-4-Carboxymethylenebut-2-en-4-olide <=> 2-Maleylacetate. trans-4-Carboxymethylenebut-2-en-4-olide + H2O <=> 2-Maleylacetate (R06838, EC 3.1.1.45). Catalysed by carboxymethylenebutenolidase: LRP31_17285, LRP31_18205.
* Urea-1-carboxylate <=> CO2. Urea-1-carboxylate + H2O <=> 2 CO2 + 2 Ammonia (R00005, EC 3.5.1.54). Catalysed by allophanate hydrolase: atzF (LRP31_30425).
* Biuret <=> Urea-1-carboxylate. Biuret + H2O <=> Urea-1-carboxylate + Ammonia (R05563, EC 3.5.1.84). Catalysed by biuret amidohydrolase: LRP31_05040, LRP31_30405, LRP31_30415.
* D-Mannonate <=> 2-Dehydro-3-deoxy-D-gluconate. D-Mannonate <=> 2-Dehydro-3-deoxy-D-gluconate + H2O (R05606, EC 4.2.1.8). Catalysed by mannonate dehydratase: uxuA (LRP31_08155), uxuA (LRP31_14220).
* Trimethylamine N-oxide <=> Trimethylamine. Trimethylamine + NADPH + H+ + Oxygen <=> Trimethylamine N-oxide + NADP+ + H2O (R05623, EC 1.14.13.148). Catalysed by trimethylamine monooxygenase: LRP31_29780.
* (4S,7R)-4-Isopropenyl-7-methyl-2-oxo-oxepanone <=> (3S)-6-Hydroxy-3-isopropenyl-heptanoate. (4S,7R)-4-Isopropenyl-7-methyl-2-oxo-oxepanone + H2O <=> (3S)-6-Hydroxy-3-isopropenyl-heptanoate (R06392, EC 3.1.1.83). Catalysed by epsilon-lactone hydrolase: LRP31_15190.
* 2,5-Dichloro-carboxymethylenebut-2-en-4-olide <=> 2,5-Dichloro-4-oxohex-2-enedioate. 2,5-Dichloro-carboxymethylenebut-2-en-4-olide + H2O <=> 2,5-Dichloro-4-oxohex-2-enedioate (R06835, EC 3.1.1.45). Catalysed by carboxymethylenebutenolidase: LRP31_17285, LRP31_18205.
* 1-Hydroxymethylnaphthalene <=> 1-Naphthaldehyde. 1-Hydroxymethylnaphthalene + NAD+ <=> 1-Naphthaldehyde + NADH + H+ (R06917, EC 1.1.1.1). Catalysed by alcohol dehydrogenase: LRP31_18580; S-(hydroxymethyl)glutathione dehydrogenase / alcohol dehydrogenase: LRP31_19490.
* (2-Naphthyl)methanol <=> 2-Naphthaldehyde. (2-Naphthyl)methanol + NAD+ <=> 2-Naphthaldehyde + NADH + H+ (R06927, EC 1.1.1.1). Catalysed by alcohol dehydrogenase: LRP31_18580; S-(hydroxymethyl)glutathione dehydrogenase / alcohol dehydrogenase: LRP31_19490.
* Phenylacetonitrile <=> 2-Phenylacetamide. Phenylacetonitrile + H2O <=> 2-Phenylacetamide (R07854, EC 4.2.1.84). Catalysed by nitrile hydratase subunit alpha: nthA; nitrile hydratase subunit beta: nthB.
* 2-Phenylacetamide <=> Phenylacetic acid. 2-Phenylacetamide + H2O <=> Phenylacetic acid + Ammonia (R02540, EC 3.5.1.4). Catalysed by amidase: LRP31_00860, LRP31_02440, LRP31_04005, LRP31_05150, LRP31_08835, LRP31_11925, LRP31_15875.
* Phenylacetonitrile <=> Phenylacetic acid. Phenylacetonitrile + 2 H2O <=> Phenylacetic acid + Ammonia (R07855, EC 3.5.5.1). Catalysed by nitrilase: LRP31_00470.
* Bromoxynil <=> 3,5-Dibromo-4-hydroxybenzamide. Bromoxynil + H2O <=> 3,5-Dibromo-4-hydroxybenzamide (R07780, EC 4.2.1.84). Catalysed by nitrile hydratase subunit alpha: nthA; nitrile hydratase subunit beta: nthB.
* 3-Hydroxy-5-oxohexanoate <=> 3-Hydroxy-5-oxohexanoyl-CoA. 3-Hydroxy-5-oxohexanoate + Acetyl-CoA <=> 3-Hydroxy-5-oxohexanoyl-CoA + Acetate (R07832, EC 2.8.3.8). Catalysed by acetate CoA/acetoacetate CoA-transferase alpha subunit: LRP31_10055.
* Benzonitrile <=> Benzoate. Benzonitrile + 2 H2O <=> Benzoate + Ammonia (R05591, EC 3.5.5.1). Catalysed by nitrilase: LRP31_00470.
* Benzonitrile <=> Benzamide. Benzonitrile + H2O <=> Benzamide (R05596, EC 4.2.1.84). Catalysed by nitrile hydratase subunit alpha: nthA; nitrile hydratase subunit beta: nthB.
* Benzamide <=> Benzoate. Benzamide + H2O <=> Benzoate + Ammonia (R05590, EC 3.5.1.4). Catalysed by amidase: LRP31_00860, LRP31_02440, LRP31_04005, LRP31_05150, LRP31_08835, LRP31_11925, LRP31_15875.
* Trinitrotoluene <=> 4-Hydroxylamino-2,6-dinitrotoluene. Trinitrotoluene + 2 NADPH + 2 H+ <=> 4-Hydroxylamino-2,6-dinitrotoluene + 2 NADP+ + H2O (R08014, EC 1.-.-.-). Catalysed by N-ethylmaleimide reductase: LRP31_31280.
* Trinitrotoluene <=> 4-Hydroxylamino-2,6-dinitrotoluene. Trinitrotoluene + 2 NADH + 2 H+ <=> 4-Hydroxylamino-2,6-dinitrotoluene + 2 NAD+ + H2O (R08017, EC 1.-.-.-). Catalysed by N-ethylmaleimide reductase: LRP31_31280.
* Trinitrotoluene <=> 2-Hydroxylamino-4,6-dinitrotoluene. Trinitrotoluene + 2 NADH + 2 H+ <=> 2-Hydroxylamino-4,6-dinitrotoluene + 2 NAD+ + H2O (R08042, EC 1.-.-.-). Catalysed by N-ethylmaleimide reductase: LRP31_31280.
* Links (R)-(+)-Citronellal and Citronellate. (R)-(+)-Citronellal + NAD+ + H2O <=> Citronellate + NADH + H+ (R08087, EC 1.2.1.-). Catalysed by citronellol/citronellal dehydrogenase: LRP31_13530.
* Links (S)-(-)-Citronellal and Citronellate. (S)-(-)-Citronellal + NAD+ + H2O <=> Citronellate + NADH + H+ (R08096, EC 1.2.1.-). Catalysed by citronellol/citronellal dehydrogenase: LRP31_13530.
* 5-Fluoromuconolactone <=> 2-Maleylacetate. 5-Fluoromuconolactone + H2O <=> 2-Maleylacetate + Hydrofluoric acid (R08120, EC 3.1.1.45). Catalysed by carboxymethylenebutenolidase: LRP31_17285, LRP31_18205.
* 4-Fluoromuconolactone <=> 2-Maleylacetate. 4-Fluoromuconolactone + H2O <=> 2-Maleylacetate + Hydrofluoric acid (R08121, EC 3.1.1.45). Catalysed by carboxymethylenebutenolidase: LRP31_17285, LRP31_18205.
* L-Fucose <=> L-Fucono-1,5-lactone. L-Fucose + NAD+ <=> L-Fucono-1,5-lactone + NADH + H+ (R08926, EC 1.1.1.122). Catalysed by D-threo-aldose 1-dehydrogenase: LRP31_08500, LRP31_23795.
* 2-Dehydro-3-deoxy-L-fuconate <=> 2,4-Diketo-3-deoxy-L-fuconate. 2-Dehydro-3-deoxy-L-fuconate + NAD+ <=> 2,4-Diketo-3-deoxy-L-fuconate + NADH + H+ (R10690, EC 1.1.1.434). Catalysed by 2-dehydro-3-deoxy-L-fuconate 4-dehydrogenase: LRP31_03040.
* 2,3,5-Trichlorodienelactone <=> 2,3,5-Trichloromaleylacetate. 2,3,5-Trichlorodienelactone + H2O <=> 2,3,5-Trichloromaleylacetate (R09136, EC 3.1.1.45). Catalysed by carboxymethylenebutenolidase: LRP31_17285, LRP31_18205.
* 3-Chloro-2-methyldienelactone <=> 3-Chloro-2-methylmaleylacetate. 3-Chloro-2-methyldienelactone + H2O <=> 3-Chloro-2-methylmaleylacetate (R09220, EC 3.1.1.45). Catalysed by carboxymethylenebutenolidase: LRP31_17285, LRP31_18205.
* 2-Chloro-5-methyl-cis-dienelactone <=> 2-Chloro-5-methylmaleylacetate. 2-Chloro-5-methyl-cis-dienelactone + H2O <=> 2-Chloro-5-methylmaleylacetate (R09222, EC 3.1.1.45). Catalysed by carboxymethylenebutenolidase: LRP31_17285, LRP31_18205.
* 1D-chiro-Inositol <=> 1-Keto-D-chiro-inositol. 1D-chiro-Inositol + NAD+ <=> 1-Keto-D-chiro-inositol + NADH + H+ (R09951, EC 1.1.1.369). Catalysed by myo-inositol 2-dehydrogenase / D-chiro-inositol 1-dehydrogenase: iolG.
* 1-Keto-D-chiro-inositol <=> 2,4,6/3,5-Pentahydroxycyclohexanone (R09952, EC 5.3.99.11). Catalysed by 2-keto-myo-inositol isomerase: LRP31_09590.
* Links beta-Citronellol and (R)-(+)-Citronellal. beta-Citronellol + NAD+ <=> (R)-(+)-Citronellal + NADH + H+ (R10125, EC 1.1.1.-). Catalysed by citronellol/citronellal dehydrogenase: LRP31_13530.
* Links (-)-Citronellol and (S)-(-)-Citronellal. (-)-Citronellol + NAD+ <=> (S)-(-)-Citronellal + NADH + H+ (R10126, EC 1.1.1.-). Catalysed by citronellol/citronellal dehydrogenase: LRP31_13530.
* Methanesulfonic acid <=> Sulfite. Methanesulfonic acid + Reduced FMN + Oxygen <=> FMN + Sulfite + H2O + Formaldehyde (R10206, EC 1.14.14.34, 1.14.14.5). Catalysed by FMN reductase: msuE (LRP31_09340), msuE (LRP31_15550); alkanesulfonate monooxygenase: LRP31_05030, ssuD (LRP31_09380).
* Furfural <=> 2-Furoate. Furfural + H2O + Oxygen <=> 2-Furoate + Hydrogen peroxide (R10212). Catalysed by 5-(hydroxymethyl)furfural/furfural oxidase: LRP31_10170.
* 5-Hydroxymethyl-2-furaldehyde <=> 2,5-Furandicarboxylate. 5-Hydroxymethyl-2-furaldehyde + 3 Oxygen + 2 H2O <=> 2,5-Furandicarboxylate + 3 Hydrogen peroxide (R10858, EC 1.1.3.47). Catalysed by 5-(hydroxymethyl)furfural/furfural oxidase: LRP31_10170.
* Guanidine <=> Carboxyguanidine. ATP + Guanidine + HCO3- <=> ADP + Orthophosphate + Carboxyguanidine (R13626, EC 6.3.4.26). Catalysed by urea/guanidine carboxylase: LRP31_31090.

## Other genes on the map
* kduI (LRP31_05595): 5-dehydro-4-deoxy-D-glucuronate isomerase [K01815; EC 5.3.1.17]
* LRP31_23755: RbsD/FucU family protein [K02431; EC 5.1.3.29]
* LRP31_19790: (2Fe-2S)-binding protein [K04755]
* sfnG (LRP31_09345): dimethyl sulfone monooxygenase SfnG [K17228; EC 1.14.14.35]
* LRP31_05605: cupin domain-containing protein [K26933; EC 4.2.99.25]

## Modules complete in this genome
* Formaldehyde assimilation, ribulose monophosphate pathway (M00345)
* Pentose phosphate pathway (Pentose phosphate cycle) (M00004)
* Pentose phosphate pathway, oxidative phase, glucose-6P => ribulose-5P (M00006)
* Pentose phosphate pathway, non-oxidative phase, fructose-6P => ribose-5P (M00007)
* Entner-Doudoroff pathway, glucose-6P => glyceraldehyde-3P + pyruvate (M00008)
* Assimilatory nitrate reduction, nitrate => ammonia (M00531)
* Pentose phosphate pathway, archaea, fructose-6P => ribose-5P (M00580)
* Reductive pentose phosphate cycle (Calvin cycle) (M00165)
* CAM (Crassulacean acid metabolism), light (M00169)
* Nitrogen fixation, nitrogen => ammonia (M00175)
* Ectoine degradation, ectoine => aspartate (M00919)
* Sulfide oxidation, sulfide => sulfur (M00985)

## Related pathways
* Glycolysis / Gluconeogenesis; Citrate cycle (TCA cycle); Pentose phosphate pathway; Fructose and mannose metabolism; Ascorbate and aldarate metabolism; Purine metabolism; Glycine, serine and threonine metabolism; Lysine biosynthesis; Lysine degradation; Tyrosine metabolism; Phenylalanine metabolism; Chlorocyclohexane and chlorobenzene degradation; Benzoate degradation; Fluorobenzoate degradation; Furfural degradation; Phosphonate and phosphinate metabolism; Inositol phosphate metabolism; Pyruvate metabolism; Xylene degradation; Toluene degradation; Chloroalkane and chloroalkene degradation; Naphthalene degradation; Aminobenzoate degradation; Glyoxylate and dicarboxylate metabolism; Nitrotoluene degradation; Styrene degradation; Methane metabolism; Carbon fixation by Calvin cycle; Other carbon fixation pathways; Vitamin B6 metabolism; Nicotinate and nicotinamide metabolism; Atrazine degradation; Limonene degradation; Pinene, camphor and geraniol degradation; Nitrogen metabolism; Sulfur metabolism; Caprolactam degradation
